Glycine, serine, alanine, and threonine metabolism in Bacillus thuringiensis IBL 4222
Subsystem of AGORA2 Bacillus thuringiensis IBL 4222, a genome-scale metabolic model of Bacillus thuringiensis IBL 4222, version 2.01. It holds 20 reactions and 30 genes.

1. aspartate kinase, irreversible (ASPKi)
   L-aspartate + ATP -> 4-Phospho-L-aspartate + ADP  (cytosol)
   Genes: 527020.3.5763.peg or 527020.3.942.peg

2. aspartate-semialdehyde dehydrogenase (ASAD), EC 1.2.1.11
   L-Aspartate 4-semialdehyde + NADP+ + phosphate <-> 4-Phospho-L-aspartate + H+ + NADPH  (cytosol)
   Genes: 527020.3.6404_2.peg or 527020.3.941_2.peg
   MetaNetX MNXR832

3. pro-D[c]:oxygen oxidoreductase (deaminating) (D_PROHOX), EC 1.4.3.3
   O2 + D-proline -> 1-pyrroline-2-carboxylate + Hydrogen peroxide + H+  (cytosol)
   Genes: BTHUR0014_RS12990
   MetaNetX MNXR68756

4. Glycine Hydroxymethyltransferase, Reversible (GHMT2r), EC 2.1.2.1
   L-serine + 5,6,7,8-Tetrahydrofolate <-> Glycine + H2O + 5,10-Methylenetetrahydrofolate  (cytosol)
   Genes: 527020.3.2563.peg
   Rhea 15484; KEGG R00945; MetaNetX MNXR100142

5. glycine-cleavage complex (GCCa), EC 1.4.4.2
   Glycine + H+ + Lipoylprotein -> S-Aminomethyldihydrolipoylprotein + CO2  (cytosol)
   Genes: BTHUR0014_RS19525 or BTHUR0014_RS19530
   MetaNetX MNXR55549

6. glycine cleavage complex (GCCb), EC 2.1.2.10
   S-Aminomethyldihydrolipoylprotein + 5,6,7,8-Tetrahydrofolate -> Dihydrolipolprotein + 5,10-Methylenetetrahydrofolate + Ammonium  (cytosol)
   Genes: BTHUR0014_RS23370 and BTHUR0014_RS19535
   MetaNetX MNXR82977

7. glycine-cleavage complex (GCCc), EC 1.8.1.4
   Dihydrolipolprotein + NAD+ -> H+ + Lipoylprotein + NADH  (cytosol)
   Genes: (unknown gene and BTHUR0014_RS23370) or (BTHUR0014_RS19525 and BTHUR0014_RS19530 and BTHUR0014_RS23370)
   MetaNetX MNXR2572

8. glycine C-acetyltransferase irreversible (GLYATi)
   Acetyl-CoA + Glycine -> L-2-amino-3-oxobutanoic acid + CoA  (cytosol)
   Genes: 527020.3.3535_4.peg

9. glycerate dehydrogenase (GLYD), EC 1.1.1.29
   H+ + 3-hydroxypyruvate + NADH <-> D-glycerate + NAD+  (cytosol)
   Genes: BTHUR0014_RS22790 or BTHUR0014_RS06695
   MetaNetX MNXR2769

10. Glycerate dehydrogenase (NADP) (GLYDy), EC 1.1.1.79, 1.1.1.81
   H+ + 3-hydroxypyruvate + NADPH <-> D-glycerate + NADP+  (cytosol)
   Genes: BTHUR0014_RS22790 or BTHUR0014_RS06695
   MetaNetX MNXR3016

11. homoserine dehydrogenase (NADH) (HSDx), EC 1.1.1.3
   L-homoserine + NAD+ <-> L-Aspartate 4-semialdehyde + H+ + NADH  (cytosol)
   Genes: 527020.3.2688.peg or 527020.3.5973.peg or 527020.3.6560.peg
   MetaNetX MNXR3044

12. homoserine dehydrogenase (NADPH) (HSDy), EC 1.1.1.3
   L-homoserine + NADP+ <-> L-Aspartate 4-semialdehyde + H+ + NADPH  (cytosol)
   Genes: 527020.3.2688.peg or 527020.3.5973.peg or 527020.3.6560.peg
   MetaNetX MNXR3045

13. homoserine kinase (HSK), EC 2.7.1.39
   ATP + L-homoserine -> ADP + H+ + O-phosphonato-L-homoserine(2-)  (cytosol)
   Genes: 527020.3.5975_6.peg
   Rhea 13988; KEGG R01771; MetaNetX MNXR100737

14. Threonine Synthase (THRS), EC 4.2.3.1
   H2O + O-phosphonato-L-homoserine(2-) -> phosphate + L-threonine  (cytosol)
   Genes: 527020.3.5974.peg
   KEGG R01466; MetaNetX MNXR104846

15. L-threonine dehydrogenase (THRD), EC 1.1.1.103
   NAD+ + L-threonine -> L-2-amino-3-oxobutanoic acid + H+ + NADH  (cytosol)
   Genes: 527020.3.3536.peg
   MetaNetX MNXR69968

16. L-Threonine Deaminase (THRD_L), EC 4.3.1.19
   L-threonine -> 2-Oxobutanoate + Ammonium  (cytosol)
   Genes: 527020.3.3645_2.peg or 527020.3.5797_3.peg or 527020.3.6330_2.peg or 527020.3.6437_2.peg
   KEGG R00996; MetaNetX MNXR104714

17. 3-Phospho-D-glycerateNAD+ 2-oxidoreductase (PGCDr), EC 1.1.1.95
   3-Phospho-D-glycerate + NAD+ <-> 3-phosphonatooxypyruvate(3-) + H+ + NADH  (cytosol)
   Genes: 527020.3.342.peg
   MetaNetX MNXR4184

18. Phosphoserine Transaminase (PSERT), EC 2.6.1.52
   3-phosphonatooxypyruvate(3-) + L-glutamate -> 2-Oxoglutarate + O-Phospho-L-serine  (cytosol)
   Genes: 527020.3.341_2.peg
   Rhea 14332; KEGG R04173; MetaNetX MNXR103225

19. sarcosine oxidase (SARCOX), EC 1.5.3.1
   H2O + O2 + Sarcosine -> formaldehyde + Glycine + Hydrogen peroxide  (cytosol)
   Genes: BTHUR0014_RS12970 and unknown gene
   MetaNetX MNXR4772

20. d_Serine deaminase (SERD_D), EC 4.3.1.18
   D-serine -> Ammonium + Pyruvate  (cytosol)
   Genes: BTHUR0014_RS33725 or BTHUR0014_RS28130 or BTHUR0014_RS30710 or BTHUR0014_RS08305
   MetaNetX MNXR84189

Genes: 527020.3.6404_2.peg, 527020.3.941_2.peg, 527020.3.5763.peg, 527020.3.942.peg, BTHUR0014_RS12990, BTHUR0014_RS19525, BTHUR0014_RS19530, BTHUR0014_RS23370, BTHUR0014_RS19535, 527020.3.2563.peg, 527020.3.3535_4.peg, BTHUR0014_RS22790, BTHUR0014_RS06695, 527020.3.2688.peg, 527020.3.5973.peg, 527020.3.6560.peg, 527020.3.5975_6.peg, 527020.3.342.peg, 527020.3.341_2.peg, BTHUR0014_RS12970, BTHUR0014_RS33725, BTHUR0014_RS28130, BTHUR0014_RS30710, BTHUR0014_RS08305, 527020.3.3536.peg, 527020.3.3645_2.peg, 527020.3.5797_3.peg, 527020.3.6330_2.peg, 527020.3.6437_2.peg, 527020.3.5974.peg